One subsystem of SRR9275288.asm1 (Gibbons-Lab/2021_microbiome_course_data), a genome-scale metabolic model of an organism or community that the file does not name: 11 reactions and 14 genes.
The model file names no subsystems; reactions are grouped by the subsystem or pathway that their identifiers have in BiGG, VMH, KEGG or MetaCyc, so a group may be only a fragment of its pathway.

- Acetate + ATP <-> Acetyl phosphate + ADP in the cytosol. Acetate kinase (EC 2.7.2.1, 2.7.2.15), encoded by k141_23_150 or k141_41_91.
- Acetyl-CoA + Phosphate <-> Acetyl phosphate + Coenzyme A in the cytosol. Phosphotransacetylase (EC 2.3.1.8), encoded by k141_41_90.
- Acetol cytosol + H+ + Nicotinamide adenine dinucleotide phosphate - reduced -> (S)-Propane-1,2-diol + Nicotinamide adenine dinucleotide phosphate in the cytosol. Aldose reductase (acetol), encoded by k141_13_8 or k141_23_350 or k141_39_332.
- L-Lactate <-> D-Lactate in the cytosol. Lactate racemase (EC 5.1.2.1), encoded by k141_39_280.
- D-Lactate + Nicotinamide adenine dinucleotide <-> H+ + Nicotinamide adenine dinucleotide - reduced + Pyruvate in the cytosol. D-lactate dehydrogenase (EC 1.1.1.28), encoded by k141_23_362.
- Coenzyme A + Pyruvate -> Acetyl-CoA + Formate in the cytosol. Pyruvate formate lyase (EC 2.3.1.54), encoded by k141_39_86 or k141_39_87 or k141_43_22 or (k141_39_86 and k141_39_87).
- Acetaldehyde + Coenzyme A + Nicotinamide adenine dinucleotide <-> Acetyl-CoA + H+ + Nicotinamide adenine dinucleotide - reduced in the cytosol. Acetaldehyde dehydrogenase (acetylating) (EC 1.2.1.10), encoded by k141_23_350.
- Coenzyme A + Flavodoxin (oxidized) - obsolete + H+ + Pyruvate -> Acetyl-CoA + CO2 + Flavodoxin (reduced) - obsolete in the cytosol. Pyruvate flavodoxin oxidoreductase (EC 1.2.7.-, 1.2.7.1), no gene assigned.
- ATP [cytosol] + H2O [cytosol] + Sodium [cytosol] -> ADP [cytosol] + H+ [cytosol] + Sodium [extracellular space] + Phosphate [cytosol]. Sodium transport out via ABC system (EC 3.6.3.15, 3.6.3.7), encoded by k141_39_205.
- Acetaldehyde + H+ + Nicotinamide adenine dinucleotide - reduced <-> Ethanol + Nicotinamide adenine dinucleotide in the cytosol. Alcohol dehydrogenase  reverse rxn  acetaldehyde   ethanol (EC 1.1.1.1, 1.1.1.71), encoded by k141_23_276 or k141_23_352.
- Ethanol + Nicotinamide adenine dinucleotide <-> Acetaldehyde + H+ + Nicotinamide adenine dinucleotide - reduced in the cytosol. Alcohol dehydrogenase (ethanol) (EC 1.1.1.1, 1.1.1.71), encoded by k141_23_276 or k141_23_350.

Subsystem: Pyruvate metabolism